Vitamin B6 metabolism in an organism or community that the file does not name
Subsystem of S48_minglc_871_04-11-2021 (andreas-wagner-uzh/community-assembly-2022), a genome-scale metabolic model of an organism or community that the file does not name. It holds 3 reactions.
The model file names no subsystems; reactions are grouped by the subsystem or pathway that their identifiers have in BiGG, VMH, KEGG or MetaCyc, so a group may be only a fragment of its pathway.

1. pyridoxine 5'-phosphate synthase
   dxyl5p + 3-Amino-2-oxopropyl phosphate -> 2 H2O + Phosphate + pdx5p  (cytosol)

2. Pyridoxamine-5'-phosphate:oxygen oxidoreductase (deaminating)
   H2O + O2 + pyam5p -> NH3 + Pyridoxal phosphate + H2O2  (cytosol)

3. Pyridoxamine:pyruvate aminotransferase
   Pyruvate + pydam <-> L-Alanine + pydx  (cytosol)